KBase model GCF_000695095.2: genome-scale metabolic model of Gemmatimonas phototrophica

The model has 1053 reactions, 1009 metabolites and 734 genes. Metabolites by compartment: cytosol 939, extracellular space 70.
The model file names no subsystems; reactions are grouped by the subsystem or pathway that their identifiers have in BiGG, VMH, KEGG or MetaCyc, so a group may be only a fragment of its pathway.

Subsystems (reactions, genes):
- Reactions with no subsystem: 208, 207
- Exchange and demand reactions: 73, 0
- Pyrimidine metabolism: 50, 30
- Glycerophospholipid metabolism: 48, 16
- Purine metabolism: 47, 43
- Transport: 45, 35
- Porphyrin and chlorophyll metabolism: 35, 27
- Fatty acid biosynthesis: 30, 26
- Valine, leucine and isoleucine degradation: 23, 21
- Glycine, serine and threonine metabolism: 21, 29
- Arginine and proline metabolism: 20, 17
- Glycolysis / Gluconeogenesis: 19, 26
- Phenylalanine, tyrosine and tryptophan biosynthesis: 19, 20
- Lipopolysaccharide biosynthesis: 18, 12
- Cysteine and methionine metabolism: 17, 20
- Fatty acid elongation: 17, 12
- Transport, Inner Membrane: 17, 12
- Histidine metabolism: 15, 18
- Alanine, aspartate and glutamate metabolism: 15, 26
- Folate biosynthesis: 13, 7
- Citrate cycle (TCA cycle): 12, 11
- Terpenoid backbone biosynthesis: 12, 7
- Ubiquinone and other terpenoid-quinone biosynthesis: 12, 7
- Pantothenate and CoA biosynthesis: 10, 6
- Nicotinate and nicotinamide metabolism: 10, 11
- Pentose phosphate pathway: 10, 8
- Lipopolysaccharide Biosynthesis / Recycling: 10, 0
- Oxidative Phosphorylation: 9, 16
- Riboflavin metabolism: 9, 5
- Amino sugar and nucleotide sugar metabolism: 9, 14
- Pyruvate metabolism: 9, 9
- Starch and sucrose metabolism: 8, 8
- Lysine biosynthesis: 8, 7
- Glyoxylate and dicarboxylate metabolism: 8, 9
- Peptidoglycan biosynthesis: 7, 4
- Inorganic Ion Transport and Metabolism: 7, 13
- Vitamin B6 metabolism: 7, 6
- One carbon pool by folate: 7, 5
- Streptomycin biosynthesis: 7, 8
- Alternate Carbon Metabolism: 6, 6
- Propanoate metabolism: 6, 5
- Cofactor and Prosthetic Group Biosynthesis: 5, 10
- Phenylalanine metabolism: 5, 10
- Tryptophan metabolism: 4, 5
- Inositol phosphate metabolism: 4, 3
- Fatty Acid Degradation: 4, 12
- beta-Alanine metabolism: 4, 8
- Thiamine metabolism: 4, 2
- Fructose and mannose metabolism: 3, 5
- Carotenoid biosynthesis: 3, 2
- D-Alanine metabolism: 3, 2
- Galactose metabolism: 3, 6
- D-Glutamine and D-glutamate metabolism: 3, 3
- Glutathione metabolism: 3, 15
- Biotin metabolism: 3, 3
- Glycerolipid metabolism: 3, 7
- Benzoate degradation: 2, 3
- Cysteine Metabolism: 2, 4
- Methane metabolism: 2, 3
- Taurine and hypotaurine metabolism: 2, 2
- Transport, Vacuolar: 2, 1
- Nitrogen metabolism: 2, 2
- Transport, Outer Membrane Porin: 2, 2
- superpathway of chorismate metabolism: 2, 1
- Lysine degradation: 2, 4
- Citric Acid Cycle: 2, 2
- Tyrosine metabolism: 2, 3
- Lipid A-core biosynthesis (E. coli K-12): 2, 2
- Valine, leucine and isoleucine biosynthesis: 2, 3
- aerobic respiration I (cytochrome c): 2, 5
- Synthesis and degradation of ketone bodies: 2, 1
- long-chain fatty acid activation: 2, 5
- superpathway of (Kdo)2-lipid A biosynthesis: 1, 1
- (aminomethyl)phosphonate degradation: 1, 1
- Purine and Pyrimidine Biosynthesis: 1, 1
- Cyanoamino acid metabolism: 1, 7
- glycerol degradation I: 1, 1
- catechol degradation to beta-ketoadipate: 1, 1
- superpathway of phospholipid biosynthesis I (bacteria): 1, 2
- Peptidoglycan Metabolism: 1, 1
- Lipoic acid metabolism: 1, 1
- superoxide radicals degradation: 1, 2
- choline-O-sulfate degradation: 1, 1
- Oxidoreduction of electron transfer metabolites: 1, 28
- rubber biosynthesis: 1, 2
- ATP biosynthesis: 1, 6
- Butanoate metabolism: 1, 6
- superpathway of methylglyoxal degradation: 1, 1
- L-methionine salvage from L-homocysteine: 1, 1
- Carbon fixation in photosynthetic organisms: 1, 1
- Valine, leucine, and isoleucine metabolism: 1, 4
- Central Metabolism: 1, 2
- Carbon fixation pathways in prokaryotes: 1, 2
- superpathway of cytosolic glycolysis (plants), pyruvate dehydrogenase and TCA cycle: 1, 4
- Nucleotide Metabolism: 1, 1
- Aminobenzoate degradation: 1, 2
- superpathway of histidine, purine, and pyrimidine biosynthesis: 1, 1
- sedoheptulose bisphosphate bypass: 1, 1
- Fatty acid activation: 1, 5
- Teichoic acid biosynthesis: 1, 0
- Transport, extracellular: 1, 0
- Lipids: 1, 0
- Threonine and Lysine Metabolism: 1, 0
- Toluene degradation: 1, 0
- Fatty acid synthesis: 1, 0
- L-lysine biosynthesis I: 1, 0

Biomass reaction GramNegativeBiomass auto biomass: 35.5403 H2O + 40.1102 ATP + 0.00309647 NAD + 0.00309647 NADP + 0.00309647 CoA + 0.00309647 FAD + 0.00309647 Pyridoxal phosphate + 0.00309647 S-Adenosyl-L-methionine + 0.219088 L-Glutamate + 0.00309647 Heme + 0.00309647 Mn2+ + 0.50987 Glycine + 0.00309647 Zn2+ + 0.427934 L-Alanine + 0.135407 GTP + 0.285438 L-Lysine + 0.200831 L-Aspartate + 0.00309647 GSH + 0.00309647 Sulfate + 0.246697 L-Arginine + 0.0841036 CTP + 0.219088 L-Glutamine + 0.179456 L-Serine + 0.00309647 TPP + 0.00309647 Cu2+ + 0.127801 L-Methionine + 0.0908319 UTP + 0.00309647 Ca2+ + 0.0472019 L-Tryptophan + 0.154519 L-Phenylalanine + 0.120677 L-Tyrosine + 0.0761465 L-Cysteine + 0.00309647 Tetrahydrofolate + 0.00309647 Cl- + 0.375389 L-Leucine + 0.011405 dATP + 0.00309647 Putrescine + 0.0792636 L-Histidine + 0.184355 L-Proline + 0.200831 L-Asparagine + 0.00309647 Co2+ + 0.352233 L-Valine + 0.211073 L-Threonine + 0.00309647 Calomide + 0.00309647 10-Formyltetrahydrofolate + 0.00309647 K+ + 0.00309647 Riboflavin + 0.0206316 dGTP + 0.00309647 Mg + 0.00309647 Spermidine + 0.241799 L-Isoleucine + 0.00309647 5-Methyltetrahydrofolate + 0.0206316 dCTP + 0.011405 TTP + 0.00309647 Siroheme + 0.0250106 Bactoprenyl diphosphate + 0.00309647 Fe2+ + 0.00309647 fe3 + 0.00309647 ACP + 0.00309647 2-Demethylmenaquinone 8 + 0.0250106 core oligosaccharide lipid A + 0.00309647 Menaquinone 8 + 0.010648 phosphatidylethanolamine dioctadecanoyl + 0.010648 Phosphatidylglycerol dioctadecanoyl + 0.00309647 Ubiquinone-8 + 0.0250106 Peptidoglycan polymer (n subunits) + 0.010648 Diisoheptadecanoylphosphatidylethanolamine + 0.010648 Dianteisoheptadecanoylphosphatidylethanolamine + 0.010648 Diisoheptadecanoylphosphatidylglycerol + 0.010648 Dianteisoheptadecanoylphosphatidylglycerol + 0.010648 Stearoylcardiolipin (B. subtilis) + 0.010648 Isoheptadecanoylcardiolipin (B. subtilis) + 0.010648 Anteisoheptadecanoylcardiolipin (B. subtilis) + Protein biosynthesis + DNA replication + RNA transcription => 40 ADP + 39.9969 Phosphate + 0.484591 PPi + 40 H+ + 0.00309647 Dimethylbenzimidazole + 0.00309647 Cobinamide + Biomass + 0.00309647 apo-ACP + 0.0250106 Peptidoglycan polymer (n-1 subunits)